Fatty acid synthesis in an organism or community that the file does not name
Subsystem of SRR9220367.asm1 (Gibbons-Lab/2021_microbiome_course_data), a genome-scale metabolic model of an organism or community that the file does not name. It holds 4 reactions and 1 gene.
The model file names no subsystems; reactions are grouped by the subsystem or pathway that their identifiers have in BiGG, VMH, KEGG or MetaCyc, so a group may be only a fragment of its pathway.

- Dodecanoyl-ACP (n-C12:0ACP) + 2 H+ + Malonyl-[acyl-carrier protein] + Nicotinamide adenine dinucleotide phosphate - reduced => Acyl carrier protein + CO2 + H2O + Nicotinamide adenine dinucleotide phosphate + Cis-tetradec-7-enoyl-[acyl-carrier protein] (n-C14:1) in the cytosol. Fatty acid biosynthesis (n-C14:1), no gene assigned. MetaNetX MNXR99417.
- Acetyl-CoA + 23 H+ + 8 Malonyl CoA + 16 Nicotinamide adenine dinucleotide phosphate - reduced => 8 CO2 + 9 Coenzyme A + 7 H2O + 16 Nicotinamide adenine dinucleotide phosphate + Octadecanoate (n-C18:0) in the cytosol. B-ketoacyl synthetase (octadecanoate) (EC 2.3.1.41), encoded by k141_9_316. MetaNetX MNXR100911.
- Acetyl-CoA + 22 H+ + 8 Malonyl CoA + 15 Nicotinamide adenine dinucleotide phosphate - reduced => 8 CO2 + 9 Coenzyme A + 7 H2O + 15 Nicotinamide adenine dinucleotide phosphate + Octadecenoate (n-C18:1) in the cytosol. B-ketoacyl synthetase (n-C18:1), encoded by k141_9_316. MetaNetX MNXR100915.
- Acetyl-CoA + 19 H+ + 7 Malonyl CoA + 13 Nicotinamide adenine dinucleotide phosphate - reduced => 7 CO2 + 8 Coenzyme A + 6 H2O + Hexadecenoate (n-C16:1) + 13 Nicotinamide adenine dinucleotide phosphate in the cytosol. B-ketoacyl synthetase (n-C16:1), encoded by k141_9_316. MetaNetX MNXR100923.